AGORA 1.03 Agrobacterium tumefaciens F2: Peptide metabolism
Organism: Agrobacterium tumefaciens F2
18 reactions and 7 genes.

reaction | equation | compartment | EC | gene rule | PMID
Hydrolysis of L-alanyl-L-aspartate | L-alanyl-L-aspartate + H2O <-> L-alanine + L-aspartate(1-) | cytosol | - | (g.23531.CDS.1265 or g.23531.CDS.2642) or g.23531.CDS.2346 or g.23531.CDS.3773 or g.23531.CDS.2062 or g.23531.CDS.4462 or g.23531.CDS.787 or g.23531.CDS.4462 | -
Hydrolysis of L-alanyl-L-glutamine | L-alanyl-L-glutamine + H2O <-> L-alanine + L-glutamine | cytosol | - | (g.23531.CDS.1265 or g.23531.CDS.2642) or g.23531.CDS.2346 or g.23531.CDS.3773 or g.23531.CDS.2062 or g.23531.CDS.4462 or g.23531.CDS.787 or g.23531.CDS.4462 | -
Hydrolysis of L-alanyl-L-glutamate | L-alanyl-L-glutamate + H2O <-> L-alanine + L-glutamate(1-) | cytosol | - | (g.23531.CDS.1265 or g.23531.CDS.2642) or g.23531.CDS.2346 or g.23531.CDS.3773 or g.23531.CDS.2062 or g.23531.CDS.4462 or g.23531.CDS.787 or g.23531.CDS.4462 | -
Hydrolysis of L-alanylglycine | L-alanylglycine + H2O <-> L-alanine + Glycine | cytosol | - | (g.23531.CDS.1265 or g.23531.CDS.2642) or g.23531.CDS.2346 or g.23531.CDS.3773 or g.23531.CDS.2062 or g.23531.CDS.4462 or g.23531.CDS.787 or g.23531.CDS.4462 | -
Hydrolysis of L-alanyl-L-histidine | L-alanyl-L-histidine + H2O <-> L-alanine + L-histidine | cytosol | - | (g.23531.CDS.1265 or g.23531.CDS.2642) or g.23531.CDS.2346 or g.23531.CDS.3773 or g.23531.CDS.2062 or g.23531.CDS.4462 or g.23531.CDS.787 or g.23531.CDS.4462 | -
Hydrolysis of L-alanyl-L-leucine | L-alanyl-L-leucine + H2O <-> L-alanine + L-leucine | cytosol | - | (g.23531.CDS.2642 or g.23531.CDS.1265) or g.23531.CDS.2346 or g.23531.CDS.3773 or g.23531.CDS.2062 or g.23531.CDS.4462 or g.23531.CDS.787 or g.23531.CDS.4462 | -
Hydrolysis of L-alanyl-L-threonine | L-alanyl-L-threonine + H2O <-> L-alanine + L-threonine | cytosol | - | (g.23531.CDS.1265 or g.23531.CDS.2642) or g.23531.CDS.2346 or g.23531.CDS.3773 or g.23531.CDS.2062 or g.23531.CDS.4462 or g.23531.CDS.787 or g.23531.CDS.4462 | -
Hydrolysis of L-methionyl-L-alanine | H2O + L-methionyl-L-alanine <-> L-alanine + L-methionine | cytosol | - | (g.23531.CDS.1265 or g.23531.CDS.2642) or g.23531.CDS.2346 or g.23531.CDS.3773 or g.23531.CDS.2062 or g.23531.CDS.4462 or g.23531.CDS.787 or g.23531.CDS.4462 | -
Hydrolysis of Glycyl-L-methionine | Glycyl-L-methionine + H2O <-> Glycine + L-methionine | cytosol | - | (g.23531.CDS.2642 or g.23531.CDS.1265) or g.23531.CDS.2346 or g.23531.CDS.3773 or g.23531.CDS.2062 or g.23531.CDS.4462 or g.23531.CDS.787 or g.23531.CDS.4462 | -
Hydrolysis of Glycyl-L-asparagine | Glycyl-L-asparagine + H2O <-> L-asparagine + Glycine | cytosol | - | (g.23531.CDS.2642 or g.23531.CDS.1265) or g.23531.CDS.2346 or g.23531.CDS.3773 or g.23531.CDS.2062 or g.23531.CDS.4462 or g.23531.CDS.787 or g.23531.CDS.4462 | -
Hydrolysis of Glycyl-L-aspartate | Glycyl-L-aspartate + H2O <-> L-aspartate(1-) + Glycine | cytosol | - | (g.23531.CDS.1265 or g.23531.CDS.2642) or g.23531.CDS.2346 or g.23531.CDS.3773 or g.23531.CDS.2062 or g.23531.CDS.4462 or g.23531.CDS.787 or g.23531.CDS.4462 | -
Hydrolysis of Glycyl-L-glutamine | Glycyl-L-glutamine + H2O <-> L-glutamine + Glycine | cytosol | - | (g.23531.CDS.2642 or g.23531.CDS.1265) or g.23531.CDS.2346 or g.23531.CDS.3773 or g.23531.CDS.2062 or g.23531.CDS.4462 or g.23531.CDS.787 or g.23531.CDS.4462 | -
Hydrolysis of Glycyl-L-glutamate | Glycyl-L-glutamate + H2O <-> L-glutamate(1-) + Glycine | cytosol | - | (g.23531.CDS.2642 or g.23531.CDS.1265) or g.23531.CDS.2346 or g.23531.CDS.3773 or g.23531.CDS.2062 or g.23531.CDS.4462 or g.23531.CDS.787 or g.23531.CDS.4462 | -
Hydrolysis of Glycylleucine | Glycylleucine + H2O <-> Glycine + L-leucine | cytosol | 3.4.11.2 | (g.23531.CDS.1265 or g.23531.CDS.2642) or g.23531.CDS.2346 or g.23531.CDS.3773 or g.23531.CDS.2062 or g.23531.CDS.4462 or g.23531.CDS.787 or g.23531.CDS.4462 | -
Hydrolysis of Glycylphenylalanine | Glycylphenylalanine + H2O <-> Glycine + L-phenylalanine | cytosol | 3.4.11.2, 3.4.13 | (g.23531.CDS.2642 or g.23531.CDS.1265) or g.23531.CDS.2346 or g.23531.CDS.3773 or g.23531.CDS.2062 or g.23531.CDS.4462 or g.23531.CDS.787 or g.23531.CDS.4462 | -
Hydrolysis of Prolylglycine | Glycylproline + H2O <-> Glycine + L-proline | cytosol | 3.4.13.18 | (g.23531.CDS.1265 or g.23531.CDS.2642) or g.23531.CDS.2346 or g.23531.CDS.3773 or g.23531.CDS.2062 or g.23531.CDS.4462 or g.23531.CDS.787 or g.23531.CDS.4462 | -
Hydrolysis of Glycyl-L-tyrosine | Glycyl-L-tyrosine + H2O <-> Glycine + L-tyrosine | cytosol | - | (g.23531.CDS.1265 or g.23531.CDS.2642) or g.23531.CDS.2346 or g.23531.CDS.3773 or g.23531.CDS.2062 or g.23531.CDS.4462 or g.23531.CDS.787 or g.23531.CDS.4462 | -
Gly-Cys aminopeptidase | Gly-Cys + H2O -> L-cysteine + Glycine | cytosol | - | (g.23531.CDS.1265 or g.23531.CDS.2642) or g.23531.CDS.2346 or g.23531.CDS.3773 or g.23531.CDS.2062 or g.23531.CDS.4462 or g.23531.CDS.787 or g.23531.CDS.4462 | -

Genes: g.23531.CDS.1265, g.23531.CDS.2642, g.23531.CDS.2346, g.23531.CDS.3773, g.23531.CDS.2062, g.23531.CDS.4462, g.23531.CDS.787